Valine, leucine and isoleucine biosynthesis in Dorea formicigenerans
Subsystem of Dorea_formicigenerans (ChildrenGutMicrobialGEMs), a genome-scale metabolic model of Dorea formicigenerans. It holds 9 reactions.

reaction | equation | compartment | EC | gene rule | PMID
3-Carboxy-3-hydroxy-4-methylpentanoate 3-methyl-2-oxobutanoate-lyase | Acetyl-CoA + H2O + 3-Methyl-2-oxobutanoate → H+ + CoA + 2-Isopropylmalate | cyrosol | 2.3.3.13 | - | -
2-Isopropylmalate hydro-lyase | 2-Isopropylmalate ⇌ H2O + 2-Isopropylmaleate | cyrosol | 4.2.1.33 | - | -
3-Isopropylmalate hydro-lyase | 3-Isopropylmalate ⇌ H2O + 2-Isopropylmaleate | cyrosol | 4.2.1.33 | - | -
2 3 Dihydroxy 3 methylpentanoate hydro lyase | 2,3-Dihydroxy-3-methylvalerate → H2O + 3MOP | cyrosol | 4.2.1.9 | - | -
3-Isopropylmalate:NAD+ oxidoreductase | NAD + 3-Isopropylmalate ⇌ H+ + NADH + 2-isopropyl-3-oxosuccinate | cyrosol | 1.1.1.85 | - | -
2-Oxo-4-methyl-3-carboxypentanoate decarboxylation | H+ + 2-isopropyl-3-oxosuccinate → CO2 + 4MOP | cyrosol | - | unknown gene | -
2 3 Dihydroxy 3 methylpentanoate NADP oxidoreductase | NADP + 2,3-Dihydroxy-3-methylvalerate ⇌ H+ + NADPH + (R)-3-Hydroxy-3-methyl-2-oxopentanoate | cyrosol | 1.1.1.86 | - | -
(S)-2-Aceto-2-hydroxybutanoate:NADP+ oxidoreductase (isomerizing) | 2-Aceto-2-hydroxybutanoate ⇌ (R)-3-Hydroxy-3-methyl-2-oxopentanoate | cyrosol | 1.1.1.86 | - | -
2 3 Dihydroxy 3 methylbutanoate NADP oxidoreductase | NADP + 2,3-Dihydroxy-isovalerate ⇌ H+ + NADPH + 2-Oxo-3-hydroxyisovalerate | cyrosol | 1.1.1.86 | - | -